AGORA2 Salmonella enterica subsp enterica serovar Muenchen str 08 1125: Galactose metabolism
Organism: Salmonella enterica subsp enterica serovar Muenchen str 08 1125
12 reactions and 19 genes.

1. galactose-6-phosphate isomerase (GAL6PI), EC 5.3.1.26
   6-Phospho-D-galactose <-> D-Tagatose 6-phosphate  (cytosol)
   Genes: WP_000151693.1 or L098_RS23215

2. Galactitol-1-phosphate dehydrogenase (GLTPD), EC 1.1.1.251
   Galactitol 1-phosphate + Nicotinamide adenine dinucleotide <-> proton + Nicotinamide adenine dinucleotide - reduced + D-Tagatose 6-phosphate  (cytosol)
   Genes: (L098_RS24140 or WP_000844174.1) or (WP_000844174.1 or L098_RS24140)

3. galactonate dehydratase (GALCTND), EC 4.2.1.6
   D-Galactonate -> 2-Dehydro-3-deoxy-D-galactonate + Water  (cytosol)
   Genes: L098_RS01960 or L098_RS01960

4. 2-dehydro-3-deoxygalactonokinase (DDGALK), EC 2.7.1.58
   2-Dehydro-3-deoxy-D-galactonate + ATP -> 2-Dehydro-3-deoxy-D-galactonate 6-phosphate + ADP + proton  (cytosol)
   Genes: L098_RS01950 or WP_020437378.1

5. 2-dehydro-3-deoxy-6-phosphogalactonate aldolase (DDPGALA), EC 4.1.2.21
   2-Dehydro-3-deoxy-D-galactonate 6-phosphate <-> Glyceraldehyde 3-phosphate + Pyruvate  (cytosol)
   Genes: L098_RS01955 or L098_RS24465

6. Galactokinase (GALK), EC 2.7.1.6
   ATP + D-Galactose -> ADP + D-galactopyranose 1-phosphate + proton  (cytosol)
   Genes: WP_001049365.1 or L098_RS08220

7. Galactose-1-Phosphate Uridylyltransferase (GALT), EC 2.7.7.10, 2.7.7.64
   D-galactopyranose 1-phosphate + proton + UTP <-> Diphosphate + UDP-D-galactose(2-)  (cytosol)
   Genes: L098_RS08225 or WP_000187473.1

8. UDPglucose 4-Epimerase (UDPG4E), EC 5.1.3.2
   UDPglucose <-> UDP-D-galactose(2-)  (cytosol)
   Genes: L098_RS08230 or WP_001265465.1

9. UDPglucose-Hexose-1-Phosphate Uridylyltransferase (UGLT), EC 2.7.7.12
   D-galactopyranose 1-phosphate + UDPglucose <-> D-Glucose 1-phosphate + UDP-D-galactose(2-)  (cytosol)

10. UTP-Glucose-1-Phosphate Uridylyltransferase (GALU), EC 2.7.7.9
   D-Glucose 1-phosphate + proton + UTP <-> Diphosphate + UDPglucose  (cytosol)
   Genes: L098_RS12855 or L098_RS21670 or WP_000729450.1

11. galactitol-1-phosphate:NAD+ oxidoreductase (GTLPOR)
   Galactitol 1-phosphate + Nicotinamide adenine dinucleotide <-> L-Tagatose 6-phosphate + Nicotinamide adenine dinucleotide - reduced  (cytosol)
   Genes: L098_RS24140 or WP_000844174.1

12. 1,4-Lactone hydroxyacylhydrolase (LHAH)
   1,4-Lactone + Water <-> 4-Hydroxyacid + proton  (cytosol)
   Genes: WP_000560523.1

Genes: L098_RS01950, WP_020437378.1, L098_RS01955, L098_RS24465, WP_000151693.1, L098_RS23215, L098_RS01960, WP_001049365.1, L098_RS08220, L098_RS08225, WP_000187473.1, L098_RS12855, L098_RS21670, WP_000729450.1, L098_RS24140, WP_000844174.1, WP_000560523.1, L098_RS08230, WP_001265465.1